Path2Models BMID000000142544: Sulfur metabolism
Organism: Chlamydia trachomatis serovar E (strain Sweden2)
5 reactions and 2 genes.
The model assigns no subsystems; reactions are grouped by the KEGG pathway of their KEGG reaction, so a group may be only a fragment of its pathway. Arrows are two-way because the pipeline did not curate directions.

1. 3'-Phospho-5'-adenylyl sulfate 3'-phosphohydrolase (MNXR966_i), EC 3.1.3.7
   H2O + 3'-phosphoadenosine-5'-phosphosulfate <=> adenosine 5'-phosphosulfate + phosphate  (intracellular)
   Genes: SW2_7861

2. ATP:adenylylsulfate 3'-phosphotransferase (MNXR513_i), EC 2.7.1.25
   H(+) + 3'-phosphoadenosine-5'-phosphosulfate + ADP <=> adenosine 5'-phosphosulfate + ATP  (intracellular)
   Genes: SW2_7861

3. hydrogen-sulfide:NADP+ oxidoreductase (MNXR32737_i), EC 1.8.1.2, 1.8.2.2
   3 H2O + 3 NADP(+) + hydrogen sulfide <=> 3 H(+) + 3 NADPH + HSO(3)(-)  (intracellular)
   Genes: SW2_4431

4. Hydrogen-sulfide:ferredoxin oxidoreductase (MNXR56739_i), EC 1.8.7.1
   8 H(+) + 3 reduced ferredoxin + HSO(3)(-) <=> 3 oxidized ferredoxin + 3 H2O + hydrogen sulfide  (intracellular)
   Genes: SW2_4431

5. hydrogen-sulfide:acceptor oxidoreductase (MNXR56720_i), EC 1.8.99.1
   3 H2O + hydrogen sulfide + an oxidized electron acceptor <=> 6 H(+) + AH2 + HSO(3)(-)  (intracellular)
   Genes: SW2_4431